Path2Models BMID000000141886: Lipoic acid metabolism
Organism: Streptosporangium roseum (strain ATCC 12428 / DSM 43021 / JCM 3005 / NI 9100)
4 reactions and 3 genes.
The model assigns no subsystems; reactions are grouped by the KEGG pathway of their KEGG reaction, so a group may be only a fragment of its pathway. Arrows are two-way because the pipeline did not curate directions.

- 2 5'-deoxyadenosine + 2 L-methionine zwitterion + a [lipoyl-carrier protein] N6-lipoyl-L-lysine ⇌ 2 S-adenosyl-L-methionine + Protein N6-(octanoyl)lysine + 2 a sulfur acceptor in the intracellular. protein N6-(octanoyl)lysine:sulfur sulfurtransferase (EC 2.8.1.8), encoded by Sros_2640.
- apoprotein + octanoyl-[acyl-carrier protein] ⇌ Protein N6-(octanoyl)lysine + holo-[acyl-carrier protein] in the intracellular. octanoyl-[acp]:protein N6-octanoyltransferase (EC 2.3.1.181), encoded by Sros_0795 or Sros_2641.
- holo-[acyl-carrier protein] + a [lipoyl-carrier protein] N6-lipoyl-L-lysine ⇌ Lipoyl-[acp] + apoprotein in the intracellular. lipoyl-[acp]:protein N6-lipoyltransferase (EC 2.3.1.181), encoded by Sros_0795 or Sros_2641.
- 2 5'-deoxyadenosine + 2 L-methionine zwitterion + Lipoyl-[acp] ⇌ 2 S-adenosyl-L-methionine + 2 a sulfur acceptor + octanoyl-[acyl-carrier protein] in the intracellular. octanoyl-[acp]:sulfur sulfurtransferase (EC 2.8.1.8), encoded by Sros_2640.